One subsystem of Path2Models BMID000000140822, a genome-scale metabolic model of Pantoea ananatis LMG 5342: 1 reaction and 4 genes.
The model assigns no subsystems; reactions are grouped by the KEGG pathway of their KEGG reaction, so a group may be only a fragment of its pathway. Arrows are two-way because the pipeline did not curate directions.

reaction | equation | compartment | EC | gene rule | PMID
Acetyl-CoA:carbon-dioxide ligase (ADP-forming) | H(+) + malonyl-CoA(5-) + ADP + phosphate ⇌ acetyl-CoA(4-) + ATP + bicarbonate | intracellular | 6.4.1.2 | PANA5342_0471 or PANA5342_0472 or PANA5342_1386 or PANA5342_3499 | -

Genes: PANA5342_0471, PANA5342_0472, PANA5342_1386, PANA5342_3499

Subsystem: Tetracycline biosynthesis